One subsystem of P_merdae (behzadk/ParaGEM), a genome-scale metabolic model of an organism or community that the file does not name: 16 reactions and 13 genes.
The model file names no subsystems; reactions are grouped by the subsystem or pathway that their identifiers have in BiGG, VMH, KEGG or MetaCyc, so a group may be only a fragment of its pathway.

- 2-Amino-4-hydroxy-6-(erythro-1,2,3-trihydroxypropyl)dihydropteridine triphosphate + 3 H2O -> Dihydroneopterin + 2 H+ + 3 Phosphate in the cytosol. Alkaline phosphatase  Dihydroneopterin (EC 3.1.3.1), encoded by EDN86637_1.
- 7,8-Dihydrofolate + NADP+ <-> NADPH + Folate in the cytosol. Dihydrofolate reductase, encoded by EDN87061_1.
- 2 H+ + 5forthf c -> 5,10-Methenyltetrahydrofolate + Ammonium in the cytosol. Formimidoyltransferase cyclodeaminase reversible (EC 4.3.1.4), no gene assigned.
- H2O + 5,10-Methenyltetrahydrofolate <-> 10-Formyltetrahydrofolate + H+ in the cytosol. Methenyltetrahydrofolate cyclohydrolase (EC 3.5.4.9), encoded by EDN86288_1 or EDN87171_1 or EDN87866_1.
- 5,10-Methylenetetrahydrofolate + NADP+ <-> 5,10-Methenyltetrahydrofolate + NADPH in the cytosol. Methylenetetrahydrofolate dehydrogenase (NADP) (EC 1.5.1.5), encoded by EDN87866_1.
- H2O + 5,10-Methenyltetrahydrofolate -> 5-Formyltetrahydrofolate + H+ in the cytosol. Tetrahydrofolate aminomethyltransferase (EC 2.1.2.10), encoded by EDN86457_1.
- 5-Formyltetrahydrofolate + ATP -> ADP + 5,10-Methenyltetrahydrofolate + Phosphate in the cytosol. 5 formethyltetrahydrofolate cyclo ligase (EC 6.3.3.2), encoded by EDN87833_1.
- 5-Formyltetrahydrofolate + L-Glutamate + H+ -> 5,6,7,8-Tetrahydrofolate + N-Formyl-L-glutamate in the cytosol. 5-Formyltetrahydrofolate (EC 2.1.2.5), encoded by EDN87173_1.
- ATP + Formate + 5,6,7,8-Tetrahydrofolate -> 10-Formyltetrahydrofolate + ADP + Phosphate in the cytosol. Formate-tetrahydrofolate ligase (EC 6.3.4.3), encoded by EDN86288_1 or EDN87866_1.
- L-Glutamate + 5forthf c <-> H+ + 5,6,7,8-Tetrahydrofolate + N-Formimidoyl-L-glutamate in the cytosol. Formimidoyltransferase cyclodeaminase (EC 4.3.1.4), encoded by EDN87173_1.
- Glycolaldehyde + H2O + NAD+ -> Glycolate + 2 H+ + NADH in the cytosol. Glycolaldehyde dehydrogenase (EC 1.2.1.21), encoded by EDN84326_1.
- ATP + 2 Amino 4 hydroxy 6 hydroxymethyl 7 8 dihydropteridine -> AMP + H+ + 2 Amino 4 hydroxy 6 hydroxymethyl 7 8 dihydropteridine diphosphate C7H8N5O8P2 in the cytosol. 2-amino-4-hydroxy-6-hydroxymethyldihydropteridine diphosphokinase, encoded by EDN84839_1.
- 4-Aminobenzoate + 2 Amino 4 hydroxy 6 hydroxymethyl 7 8 dihydropteridine diphosphate C7H8N5O8P2 -> Dihydropteroate + Diphosphate in the cytosol. Dihydropteroate synthase (EC 2.5.1.15), encoded by EDN85395_1.
- 5,10-Methylenetetrahydrofolate + NAD+ -> 5,10-Methenyltetrahydrofolate + NADH in the cytosol. Methylenetetrahydrofolate dehydrogenase  NAD (EC 1.5.1.15), encoded by EDN87816_1.
- 2 H+ + 5,10-Methylenetetrahydrofolate + NADH -> 5-Methyltetrahydrofolate + NAD+ in the cytosol. 5,10-methylenetetrahydrofolate reductase (NADH) (EC 1.5.1.20), encoded by EDN86187_1.
- H+ + 5,10-Methylenetetrahydrofolate + NADH -> 5-Methyltetrahydrofolate + NAD+ in the cytosol. 5,10-methylenetetrahydrofolate reductase (NADH) (EC 1.5.1.20), encoded by EDN86187_1.

Genes: EDN86637_1, EDN87061_1, EDN85395_1, EDN87833_1, EDN86288_1, EDN87866_1, EDN84326_1, EDN87173_1, EDN84839_1, EDN87171_1, EDN87816_1, EDN86187_1, EDN86457_1

Subsystem: Folate Metabolism